Lysine degradation in Arthrobacter phenanthrenivorans (strain DSM 18606 / JCM 16027 / LMG 23796 / Sphe3)
Subsystem of Path2Models BMID000000141893, a genome-scale metabolic model of Arthrobacter phenanthrenivorans (strain DSM 18606 / JCM 16027 / LMG 23796 / Sphe3). It holds 8 reactions and 18 genes.
The model assigns no subsystems; reactions are grouped by the KEGG pathway of their KEGG reaction, so a group may be only a fragment of its pathway. Arrows are two-way because the pipeline did not curate directions.

- H2O + crotonoyl-CoA(4-) <=> (S)-3-hydroxybutanoyl-CoA(4-) in the intracellular. (S)-3-Hydroxybutanoyl-CoA hydro-lyase (EC 4.2.1.-, 4.2.1.116, 4.2.1.17, 4.2.1.55), encoded by Asphe3_05230 or Asphe3_05250 or MetaCyc_GJHZ_523_MONOMER or MetaCyc_GJHZ_3445_MONOMER. KEGG R03026.
- H(+) + NADH(2-) + acetoacetyl-CoA(4-) <=> (S)-3-hydroxybutanoyl-CoA(4-) + NAD(+) in the intracellular. (S)-3-Hydroxybutanoyl-CoA:NAD+ oxidoreductase (EC 1.1.1.157, 1.1.1.211, 1.1.1.35), encoded by Asphe3_20040 or Asphe3_31880. KEGG R01975.
- H(+) + NADH(2-) + crotonoyl-CoA(4-) <=> butanoyl-CoA + NAD(+) in the intracellular. Butanoyl-CoA:(acceptor) 2,3-oxidoreductase (EC 1.3.1.44, 1.3.8.1, 1.3.99.2), encoded by Asphe3_18640. KEGG R01171.
- CoA + acetoacetyl-CoA(4-) <=> 2 acetyl-CoA(4-) in the intracellular. Acetyl-CoA:acetyl-CoA C-acetyltransferase (EC 2.3.1.16, 2.3.1.9), encoded by Asphe3_05390 or Asphe3_18290 or Asphe3_18660 or Asphe3_28310. KEGG R00238.
- 2 H(+) + 2-oxoadipate(2-) + Enzyme N6-(lipoyl)lysine <=> CO(2) + [Dihydrolipoyllysine-residue succinyltransferase] S-glutaryldihydrolipoyllysine in the intracellular. 2-Oxoadipate:lipoamde 2-oxidoreductase(decarboxylating and acceptor-succinylating) (EC 1.2.4.2), encoded by Asphe3_25090. KEGG R01940.
- dihydrolipoylprotein + glutaryl-CoA(5-) <=> CoA + [Dihydrolipoyllysine-residue succinyltransferase] S-glutaryldihydrolipoyllysine in the intracellular. Glutaryl-CoA:dihydrolipoamide S-succinyltransferase (EC 2.3.1.61), encoded by Asphe3_15870. KEGG R02571.
- CO(2) + crotonoyl-CoA(4-) + a reduced electron-transfer flavoprotein <=> Electron-transferring flavoprotein + glutaryl-CoA(5-) in the intracellular. Glutaryl-CoA:(acceptor) 2,3-oxidoreductase (decarboxylating) (EC 1.3.8.6, 1.3.99.7), encoded by Asphe3_05300 or Asphe3_06330 or Asphe3_13550 or Asphe3_28880. KEGG R02488.
- H2O + N(6)-hydroxy-L-lysine zwitterion + NADP(+) <=> dioxygen + NADPH + L-lysinium(1+) in the intracellular. L-lysine,NADPH:oxygen oxidoreductase (6-hydroxylating) (EC 1.14.13.59), encoded by Asphe3_04180. KEGG R00448.

Genes: Asphe3_05230, Asphe3_05250, MetaCyc_GJHZ_523_MONOMER, MetaCyc_GJHZ_3445_MONOMER, Asphe3_05390, Asphe3_18290, Asphe3_18660, Asphe3_28310, Asphe3_25090, Asphe3_05300, Asphe3_06330, Asphe3_13550, Asphe3_28880, Asphe3_04180, Asphe3_15870, Asphe3_18640, Asphe3_20040, Asphe3_31880